One subsystem of SRR22360842_bin.8 (ParkinsonLab/Chicken_microbiome), a genome-scale metabolic model of an organism or community that the file does not name: 21 reactions and 2 genes.

1. Butyryl-[acyl-carrier protein]:malonyl-CoA C-acyltransferase(decarboxylating, oxoacyl- and enoyl-reducing), EC 1.3.1.9
   H+ + NADH + But-2-enoyl-[acyl-carrier protein] → NAD + Butyryl-ACP  (cytosol)
   Genes: k141_54393_1571_684
   KEGG R04429; MetaNetX MNXR108883

2. butyryl-[acyl-carrier protein]:malonyl-[acyl-carrier-protein] C-acyltransferase (decarboxylating), EC 2.3.1.180
   H+ + Butyryl-ACP + Malonyl-acyl-carrierprotein- → CO2 + ACP + 3-Oxohexanoyl-[acp]  (cytosol)
   Genes: k141_54393_2578_1613
   KEGG R04952; MetaNetX MNXR109245

3. Tetradecanoyl-[acyl-carrier protein]:malonyl-CoA C-acyltransferase(decarboxylating, oxoacyl- and enoyl-reducing), EC 1.3.1.9
   H+ + NADH + (2E)-Tetradecenoyl-[acp] → NAD + Myristoyl-ACP  (cytosol)
   Genes: k141_54393_1571_684
   KEGG R04966; MetaNetX MNXR109255

4. Tetradecanoyl-[acyl-carrier protein]:malonyl-[acyl-carrier-protein] C-acyltransferase (decarboxylating), EC 2.3.1.180
   H+ + Myristoyl-ACP + Malonyl-acyl-carrierprotein- → CO2 + ACP + 3-oxohexadecanoyl-acp  (cytosol)
   Genes: k141_54393_2578_1613
   KEGG R04968; MetaNetX MNXR109257

5. Dodecanoyl-[acyl-carrier protein]:malonyl-CoA C-acyltransferase(decarboxylating, oxoacyl- and enoyl-reducing), EC 1.3.1.9
   H+ + NADH + (2E)-Dodecenoyl-[acp] → NAD + Dodecanoyl-ACP  (cytosol)
   Genes: k141_54393_1571_684
   KEGG R04724; MetaNetX MNXR109080

6. dodecanoyl-[acyl-carrier-protein]:malonyl-[acyl-carrier-protein] C-acyltransferase (decarboxylating), EC 2.3.1.180
   H+ + Dodecanoyl-ACP + Malonyl-acyl-carrierprotein- → CO2 + ACP + 3-oxotetradecanoyl-acp  (cytosol)
   Genes: k141_54393_2578_1613
   KEGG R04726; MetaNetX MNXR109082

7. Octanoyl-[acyl-carrier protein]:malonyl-CoA C-acyltransferase(decarboxylating, oxoacyl- and enoyl-reducing), EC 1.3.1.9
   H+ + NADH + (2E)-Octenoyl-[acp] → NAD + Octanoyl-ACP  (cytosol)
   Genes: k141_54393_1571_684
   KEGG R04958; MetaNetX MNXR109249

8. Octanoyl-[acyl-carrier protein]:malonyl-[acyl-carrier-protein] C-acyltransferase (decarboxylating), EC 2.3.1.180
   H+ + Octanoyl-ACP + Malonyl-acyl-carrierprotein- → CO2 + 3-oxodecanoyl-acp + ACP  (cytosol)
   Genes: k141_54393_2578_1613
   KEGG R04960; MetaNetX MNXR109251

9. Hexanoyl-[acyl-carrier protein]:malonyl-CoA C-acyltransferase(decarboxylating, oxoacyl- and enoyl-reducing), EC 1.3.1.9
   H+ + NADH + (2E)-Hexenoyl-[acp] → NAD + Hexanoyl-ACP  (cytosol)
   Genes: k141_54393_1571_684
   KEGG R04955; MetaNetX MNXR109246

10. hexanoyl-[acyl-carrier protein]:malonyl-[acyl-carrier-protein] C-acyltransferase (decarboxylating), EC 2.3.1.180
   H+ + Hexanoyl-ACP + Malonyl-acyl-carrierprotein- → CO2 + ACP + 3-oxooctanoyl-acp  (cytosol)
   Genes: k141_54393_2578_1613
   KEGG R04957; MetaNetX MNXR109248

11. Decanoyl-[acyl-carrier protein]:malonyl-CoA C-acyltransferase(decarboxylating, oxoacyl- and enoyl-reducing), EC 1.3.1.9
   H+ + NADH + (2E)-Decenoyl-[acp] → NAD + Decanoyl-ACP  (cytosol)
   Genes: k141_54393_1571_684
   KEGG R04961; MetaNetX MNXR109252

12. Decanoyl-[acyl-carrier protein]:malonyl-[acyl-carrier-protein] C-acyltransferase (decarboxylating), EC 2.3.1.180
   H+ + Decanoyl-ACP + Malonyl-acyl-carrierprotein- → CO2 + ACP + 3-oxododecanoyl-acp  (cytosol)
   Genes: k141_54393_2578_1613
   KEGG R04963; MetaNetX MNXR109254

13. Hexadecanoyl-[acyl-carrier protein]:malonyl-CoA C-acyltransferase(decarboxylating, oxoacyl- and enoyl-reducing), EC 1.3.1.9
   H+ + NADH + (2E)-Hexadecenoyl-[acp] → NAD + hexadecanoyl-acp  (cytosol)
   Genes: k141_54393_1571_684
   KEGG R04969; MetaNetX MNXR109258

14. Acyl-[acyl-carrier-protein]:malonyl-[acyl-carrier-protein] C-acyltransferase (decarboxylating), EC 2.3.1.180
   H+ + Malonyl-acyl-carrierprotein- + Acetyl-ACP → CO2 + ACP + Acetoacetyl-ACP  (cytosol)
   Genes: k141_54393_2578_1613
   KEGG R04355; MetaNetX MNXR100912

15. acyl-[acyl-carrier-protein]:NAD+ oxidoreductase, EC 1.3.1.9
   H+ + NADH + trans-2,3-Dehydroacyl-[acyl-carrier protein] → NAD + Acyl-[acyl-carrier protein]  (cytosol)
   Genes: k141_54393_1571_684
   KEGG R01403; MetaNetX MNXR106970

16. rxn07579, EC 1.3.1.9
   H+ + NADH + (2E)-Octadecenoyl-[acp] → NAD + Stearoyl-[acyl-carrier protein]  (cytosol)
   Genes: k141_54393_1571_684
   KEGG R07765; MetaNetX MNXR111353

17. enoyl-[acyl-carrier-protein] reductase (NADH) (n-C12:1), EC 1.3.1.9
   H+ + NADH + trans-3-cis-5-dodecenoyl-[acyl-carrier protein] ⇌ NAD + cis-dodec-5-enoyl-[acyl-carrier protein]  (cytosol)
   Genes: k141_54393_1571_684

18. enoyl-[acyl-carrier-protein] reductase (NADH) (n-C14:1), EC 1.3.1.9
   H+ + NADH + trans-3-cis-7-myristoleoyl-[acyl-carrier protein] ⇌ NAD + Tetradecenoyl-ACP  (cytosol)
   Genes: k141_54393_1571_684

19. trans hexadecenoyl-[acp] reductase, EC 1.3.1.9
   H+ + NADH + (2E)-Hexadecenoyl-[acp] → NAD + Palmitoyl-ACP  (cytosol)
   Genes: k141_54393_1571_684

20. enoyl-[acyl-carrier-protein] reductase (NADH) (n-C16:1), EC 1.3.1.9
   H+ + NADH + trans-3-cis-9-palmitoleoyl-[acyl-carrier protein] ⇌ NAD + Hexadecenoyl-ACP  (cytosol)
   Genes: k141_54393_1571_684

21. enoyl-[acyl-carrier-protein] reductase (NADH) (n-C18:1), EC 1.3.1.9
   H+ + NADH + trans-3-cis-11-vacceoyl-[acyl-carrier protein] ⇌ NAD + Octadecenoyl-ACP  (cytosol)
   Genes: k141_54393_1571_684

Genes: k141_54393_1571_684, k141_54393_2578_1613

Subsystem: gondoate biosynthesis (anaerobic)